AGORA2 Streptococcus agalactiae GB00901: genome-scale metabolic model of Streptococcus agalactiae GB00901 (version 2.01)
AGORA2 reconstructs the metabolism of human-associated microbes: drafts from KBase/ModelSEED refined with the DEMETER pipeline (Heinken et al. 2023, PMID 36658342).

The model has 2209 reactions, 1988 metabolites and 900 genes. Metabolites by compartment: cytosol 1523, extracellular space 465.

Subsystems (reactions, genes):
- Exchange/demand reaction: 479, 126
- Transport, extracellular: 470, 125
- Drug metabolism: 174, 5
- Glycerophospholipid metabolism: 129, 41
- Fatty acid synthesis: 120, 9
- Nucleotide interconversion: 70, 50
- Cell wall biosynthesis: 60, 33
- Glycolysis/gluconeogenesis: 34, 47
- Folate metabolism: 29, 28
- Xenobiotics metabolism: 27, 23
- Methionine and cysteine metabolism: 24, 31
- Pyruvate metabolism: 23, 38
- Pyrimidine synthesis: 22, 19
- Ubiquinone and other terpenoid-quinone biosynthesis: 20, 2
- Pentose phosphate pathway: 19, 36
- Pentose and glucuronate interconversions: 19, 24
- Aminosugar metabolism: 19, 29
- Starch and sucrose metabolism: 19, 12
- Arginine and proline metabolism: 18, 26
- Peptide metabolism: 18, 3
- Glycine, serine, alanine, and threonine metabolism: 17, 19
- Fructose and mannose metabolism: 16, 25
- Flavonoid, isoflavonoid, and polyphenol metabolism: 16, 12
- Pyrimidine catabolism: 14, 13
- Purine catabolism: 14, 17
- NAD metabolism: 14, 17
- Vitamin B2 metabolism: 13, 14
- Histidine metabolism: 13, 6
- Reactions with no subsystem: 13, 18
- Valine, leucine, and isoleucine metabolism: 12, 6
- Phenylalanine metabolism: 12, 15
- Fatty acid oxidation: 11, 11
- Purine synthesis: 11, 11
- CoA synthesis: 10, 11
- Propanoate metabolism: 10, 18
- Vitamin B12 metabolism: 10, 0
- Thiamine metabolism: 10, 17
- Galactose metabolism: 9, 10
- Miscellaneous: 9, 15
- Alanine and aspartate metabolism: 8, 8
- Terpenoid backbone biosynthesis: 8, 6
- Vitamin B6 metabolism: 7, 7
- Beta-alanine metabolism: 7, 11
- Lysine metabolism: 7, 6
- Heme synthesis: 7, 1
- Squalene and cholesterol synthesis: 7, 14
- Tryptophan metabolism: 6, 6
- Glutamate metabolism: 6, 6
- Inositol phosphate metabolism: 6, 5
- Butanoate metabolism: 5, 10
- Sulfur metabolism: 5, 10
- Glutathione metabolism: 5, 7
- Urea cycle: 5, 6
- Glyoxylate and dicarboxylate metabolism: 5, 5
- Tyrosine metabolism: 4, 9
- Nucleotide salvage pathway: 4, 8
- Nucleotide sugar metabolism: 4, 9
- Tetrahydrobiopterin metabolism: 4, 4
- Cholesterol metabolism: 4, 3
- O-glycan degradation: 4, 1
- Vitamin A metabolism: 4, 7
- Ascorbate and aldarate metabolism: 3, 5
- Bile acid metabolism: 3, 7
- Geraniol degradation: 3, 5
- Fatty acid biosynthesis: 3, 1
- Benzoate degradation: 2, 3
- Zeatin biosynthesis: 2, 2
- Toluene degradation: 2, 2
- Aminobenzoate degradation: 2, 2
- Plant polysaccharide degradation: 2, 2
- N-glycan degradation: 2, 1
- Biotin metabolism: 2, 5
- Atrazine degradation: 2, 4
- C5-branched dibasic acid metabolism: 2, 4
- tRNA Charging: 2, 1
- Bile acid synthesis: 2, 5
- Lipopolysaccharide biosynthesis: 2, 3
- Histone phosphorylation: 2, 4
- Limonene and pinene degradation: 2, 2
- Unassigned: 2, 7
- Selenoamino acid metabolism: 2, 4
- ROS detoxification: 2, 2
- Taurine and hypotaurine metabolism: 2, 5
- Others: 2, 5
- Carbon fixation pathways in prokaryotes: 1, 1
- Steroid metabolism: 1, 1
- Sphingolipid metabolism: 1, 2
- Biosynthesis of siderophore group nonribosomal peptides: 1, 3
- Primary amine metabolism: 1, 4
- Citric acid cycle: 1, 2
- Cyanoamino acid metabolism: 1, 3
- Oxidative phosphorylation: 1, 2
- Lipoate metabolism: 1, 2
- CoA catabolism: 1, 1